One subsystem of SRR9206004.asm1 (Gibbons-Lab/2021_microbiome_course_data), a genome-scale metabolic model of an organism or community that the file does not name: 9 reactions and 13 genes.
The model file names no subsystems; reactions are grouped by the subsystem or pathway that their identifiers have in BiGG, VMH, KEGG or MetaCyc, so a group may be only a fragment of its pathway.

1. Alanine racemase, EC 5.1.1.1
   L-Alanine ⇌ D-Alanine  (cytosol)
   Genes: k141_33_62 or k141_5_339
   Rhea 20249, 20250; KEGG R00401; MetaNetX MNXR95693

2. L-alanine transaminase, EC 2.6.1.2
   2-Oxoglutarate + L-Alanine ⇌ L-Glutamate + Pyruvate  (cytosol)
   Genes: k141_1_99 or k141_21_546 or k141_39_37
   Rhea 19453, 19454; KEGG R00258; MetaNetX MNXR95698

3. Aspartate transaminase, EC 2.6.1.1
   2-Oxoglutarate + L-Aspartate ⇌ L-Glutamate + Oxaloacetate  (cytosol)
   Genes: k141_1_99 or k141_39_100 or k141_39_37
   Rhea 21824, 21825; KEGG R00355; MetaNetX MNXR96079

4. L-asparaginase, EC 3.5.1.1, 3.5.1.38, 3.5.5.4
   L-Asparagine + H2O → L-Aspartate + Ammonium  (periplasm)
   Genes: k141_12_769 or k141_47_123
   Rhea 21016, 21017; KEGG R00485; MetaNetX MNXR96056

5. L-asparaginase, EC 3.5.1.1, 3.5.1.38, 3.5.5.4
   L-Asparagine + H2O → L-Aspartate + Ammonium  (cytosol)
   Genes: k141_12_769 or k141_31_99 or k141_47_123
   Rhea 21016, 21017; KEGG R00485; MetaNetX MNXR96056

6. Asparagine synthase (glutamine-hydrolysing), EC 6.3.5.4
   L-Aspartate + ATP + L-Glutamine + H2O → AMP + L-Asparagine + L-Glutamate + H+ + Diphosphate  (cytosol)
   Genes: k141_12_749 or k141_31_99
   Rhea 12228, 12229; KEGG R00578; MetaNetX MNXR96059

7. Asparagine synthetase, EC 6.3.1.1, 6.3.5.4
   L-Aspartate + ATP + Ammonium → AMP + L-Asparagine + H+ + Diphosphate  (cytosol)
   Genes: k141_12_749 or k141_21_392 or k141_47_123
   Rhea 11372, 11373; KEGG R00483; MetaNetX MNXR96060

8. L-aspartate oxidase, EC 1.4.3.16, 1.4.3.2
   L-Aspartate + H2O + O2 → Hydrogen peroxide + Ammonium + Oxaloacetate  (cytosol)
   Genes: k141_7_72
   Rhea 19025, 19026; KEGG R00357; MetaNetX MNXR96088

9. L-aspartase, EC 4.3.1.1
   L-Aspartate → Fumarate + Ammonium  (cytosol)
   Genes: k141_47_125
   Rhea 16601, 16602; KEGG R00490; MetaNetX MNXR96099

Subsystem: Alanine and Aspartate Metabolism